KBase model GCF_000565175.1: Valine, leucine and isoleucine biosynthesis
Organism: Spiroplasma culicicola AES-1
3 reactions.
The model file names no subsystems; reactions are grouped by the subsystem or pathway that their identifiers have in BiGG, VMH, KEGG or MetaCyc, so a group may be only a fragment of its pathway.

- H2O + Acetyl-CoA + 3-Methyl-2-oxobutanoate → CoA + H+ + 2-Isopropylmalate in the cytosol. acetyl-CoA:3-methyl-2-oxobutanoate C-acetyltransferase (thioester-hydrolysing, carboxymethyl-forming) (EC 2.3.3.13, 4.1.3.12), no gene assigned.
- 2,3-Dihydroxy-3-methylvalerate → H2O + 3MOP in the cytosol. (R)-2,3-Dihydroxy-3-methylpentanoate hydro-lyase (EC 4.2.1.9), no gene assigned.
- NADH + NH3 + H+ + 3MOP → H2O + NAD + L-Isoleucine in the cytosol. L-Isoleucine:NAD+ oxidoreductase(deaminating) (EC 1.4.1.9), no gene assigned.